Path2Models BMID000000142335: D-Alanine metabolism
Organism: Mycobacterium tuberculosis 7199-99
2 reactions and 2 genes.
The model assigns no subsystems; reactions are grouped by the KEGG pathway of their KEGG reaction, so a group may be only a fragment of its pathway. Arrows are two-way because the pipeline did not curate directions.

1. D-alanine:D-alanine ligase (ADP-forming), EC 6.3.2.4
   H(+) + D-alanyl-D-alanine + ADP + phosphate <=> 2 D-alanine zwitterion + ATP  (intracellular)
   Genes: MT7199_3017

2. alanine racemase, EC 5.1.1.1
   D-alanine zwitterion <=> L-alanine zwitterion  (intracellular)
   Genes: MT7199_3470